filtered-Reactions.tbl (DriesClose/Validation-PaRMMoSaHN): L-phenylalanine degradation VI (Stickland reaction)
Organism: an organism or community that the file does not name
3 reactions and 3 genes.

1. L-Tryptophan:2-oxoglutarate aminotransferase (rxn00483_c0), EC 2.6.1.1, 2.6.1.57, 2.6.1.27
   2-Oxoglutarate + L-Tryptophan <=> L-Glutamate + Indolepyruvate  (cytosol)
   Genes: EABAIN_00200 or EABAIN_00975 or EABAIN_10010

2. L-Phenylalanine:2-oxoglutarate aminotransferase (rxn00493_c0), EC 2.6.1.1, 2.6.1.57, 2.6.1.27
   2-Oxoglutarate + L-Phenylalanine <=> L-Glutamate + Phenylpyruvate  (cytosol)
   Genes: EABAIN_00200 or EABAIN_00975 or EABAIN_10010

3. 5-Hydroxy-L-tryptophan:2-oxoglutarate aminotransferase (rxn01947_c0), EC 2.6.1.1, 2.6.1.57, 2.6.1.27
   2-Oxoglutarate + 5-Hydroxy-L-tryptophan <=> L-Glutamate + 5-Hydroxyindolepyruvate  (cytosol)
   Genes: EABAIN_00200 or EABAIN_00975 or EABAIN_10010

Genes: EABAIN_00200, EABAIN_00975, EABAIN_10010